Model Exported from COBRA Toolbox (hongzhonglu/yeast_GEM_multi_omics_analysis): Tryptophan metabolism
Organism: Saccharomyces cerevisiae S288C
11 reactions and 11 genes.

reaction | equation | compartment | EC | gene rule | PMID
aldehyde dehydrogenase (indole-3-acetaldehyde, NAD) | H2O + indol-3-ylacetaldehyde + NAD → 2 H+ + indole-3-acetate + NADH | cytoplasm | - | ALD4 [YOR374W] | -
aldehyde dehydrogenase (indole-3-acetaldehyde, NADP) | H2O + indol-3-ylacetaldehyde + NADP(+) → 2 H+ + indole-3-acetate + NADPH | cytoplasm | - | ALD5 [YER073W] or ALD4 [YOR374W] | -
indole-3-pyruvate decarboxylase | H+ + indole-3-pyruvate → carbon dioxide + indol-3-ylacetaldehyde | cytoplasm | - | PDC6 [YGR087C] or PDC1 [YLR044C] or PDC5 [YLR134W] | -
aldehyde dehydrogenase (indole-3-acetaldehyde, NADP) | H2O + indol-3-ylacetaldehyde + NADP(+) → 2 H+ + indole-3-acetate + NADPH | cytoplasm | - | ALD6 [YPL061W] | -
L-tryptophan:oxygen 2,3-oxidoreductase (decyclizing) | L-tryptophan + oxygen → N-formyl-L-kynurenine | cytoplasm | - | BNA2 [YJR078W] | -
N-formyl-L-kynurenine amidohydrolase | H2O + N-formyl-L-kynurenine → formate + H+ + L-kynurenine | cytoplasm | - | BNA7 [YDR428C] | -
kynurenine 3-monooxygenase | H+ + L-kynurenine + NADPH + oxygen → 3-hydroxy-L-kynurenine + H2O + NADP(+) | cytoplasm | - | BNA4 [YBL098W] | -
3-hydroxy-L-kynurenine hydrolase | 3-hydroxy-L-kynurenine + H2O → 3-hydroxyanthranilate + H+ + L-alanine | cytoplasm | - | BNA5 [YLR231C] | -
3-hydroxyanthranilate 3,4-dioxygenase | 3-hydroxyanthranilate + oxygen → 2-amino-3-carboxymuconate-6-semialdehyde | cytoplasm | - | BNA1 [YJR025C] | -
spontaneous 2-amino-3-carboxymuconate-6-semialdehyde to quinolinate | 2-amino-3-carboxymuconate-6-semialdehyde → H+ + H2O + quinolinate | cytoplasm | - | - | -
spontaneous kynurenic acid to quinaldic acid | 2 H+ + NADPH + kynurenic acid → H2O + NADP(+) + quinaldic acid | cytoplasm | - | - | -

Genes: BNA5, BNA1, ALD4, ALD6, ALD5, PDC6, PDC1, PDC5, BNA4, BNA2, BNA7